L_lactis_310 (DriesClose/Validation-PaRMMoSaHN): phosphatidylcholine biosynthesis III
Organism: an organism or community that the file does not name
3 reactions and 1 gene.

reaction | equation | compartment | EC | gene rule | PMID
rxn01478_c0: S-Adenosyl-L-methionine:ethanolamine-phosphate N-methyltransferase | S-Adenosyl-L-methionine + Phosphoethanolamine <=> H+ + S-Adenosyl-homocysteine + N-Methylethanolamine phosphate | cytosol | 2.1.1.103 | MAHDIM_05710 | -
rxn04682_c0: S-Adenosyl-L-methionine:phosphodimethylethanolamine N-methyltransferase | H+ + S-Adenosyl-homocysteine + Phosphocholine => S-Adenosyl-L-methionine + Phosphodimethylethanolamine | cytosol | 2.1.1.103 | MAHDIM_05710 | -
rxn04681_c0: S-Adenosyl-L-methionine:methylethanolamine phosphate N-methyltransferase | S-Adenosyl-L-methionine + N-Methylethanolamine phosphate => H+ + S-Adenosyl-homocysteine + Phosphodimethylethanolamine | cytosol | 2.1.1.103 | MAHDIM_05710 | -